# RNA degradation - Wolbachia endosymbiont of Drosophila santomea
KEGG pathway wer03018
Organism: Wolbachia endosymbiont of Drosophila santomea (Prokaryotes > Bacteria > Alphaproteobacteria > Wolbachia)
Derived from the reference map by orthology, which does not show that the pathway is active here.
Only part of this genome's gene assignments is listed here.
Class: Genetic Information Processing > Folding, sorting and degradation

Genes:
  pnp (wSan_06570): Polynucleotide nucleotidyltransferase [K00962; EC 2.7.7.8]
  wSan_03430: Poly A polymerase family protein [K00970; EC 2.7.7.19]
  eno (wSan_03840): Enolase [K01689; EC 4.2.1.11]
  rho (wSan_05310): transcription termination factor Rho [K03628]
  dnaK (wSan_06720): molecular chaperone DnaK [K04043]
  groEL (wSan_02290): 60 kDa chaperonin [K04077; EC 5.6.1.7]
  wSan_06710: Ribonuclease, Rne/Rng family protein [K08300; EC 3.1.26.12]
  rppH (wSan_08060): putative (di)nucleoside polyphosphate hydrolase [K08311; EC 3.6.1.-]
